Nicotinate and nicotinamide metabolism - Vibrio sp. B1Z05
KEGG pathway viq00760
Organism: Vibrio sp. B1Z05 (Prokaryotes > Bacteria > other Gammaproteobacteria > Vibrio)
Projected from a reference pathway through KEGG orthologs, so not all of it need apply to this organism.
Only part of this genome's gene assignments is listed here.
Class: Metabolism > Metabolism of cofactors and vitamins

## Reactions
* Iminoaspartate => Quinolinate. Quinolinate + 2 H2O + Orthophosphate <=> Iminoaspartate + Glycerone phosphate (R04292, EC 2.5.1.72). Catalysed by quinolinate synthase: nadA (QV280_07650).
* Nicotinate D-ribonucleoside <=> Nicotinate. Nicotinate D-ribonucleoside + Orthophosphate <=> Nicotinate + alpha-D-Ribose 1-phosphate + H+ (R02295, EC 2.4.2.1). Catalysed by purine-nucleoside phosphorylase: deoD (QV280_02675).
* NAD+ <=> NADP+. NADPH + NAD+ + H+ <=> NADP+ + NADH + H+ (R13176, EC 7.1.1.1). Catalysed by proton-translocating NAD(P)+ transhydrogenase subunit beta: pntB (QV280_15030).
* Nicotinamide-beta-riboside <=> Nicotinamide. Nicotinamide-beta-riboside + Orthophosphate <=> Nicotinamide + alpha-D-Ribose 1-phosphate (R02294, EC 2.4.2.1). Catalysed by purine-nucleoside phosphorylase: deoD.
